# Viral life cycle - HIV-1 - Enterobacter sp. SGAir0187
KEGG pathway lni03250
Organism: Enterobacter sp. SGAir0187 (Prokaryotes > Bacteria > Enterobacteria > Enterobacter)
Genes are placed on KEGG's reference pathway by orthology. The organism may not use every step.
Class: Genetic Information Processing > Information processing in viruses

[Genes]
  CWR52_14295: peptidylprolyl isomerase A [K03767; EC 5.2.1.8]
